One subsystem of Bacteroides_thetaiotaomicron_VPI_5482.mat&Lactobacillus_plantarum_JDM1.mat (Aruldoss-Immanuel/Community_model), a genome-scale metabolic model of Bacteroides thetaiotaomicron: 25 reactions and 31 genes.

1. Aconitase
   Citrate <-> Isocitrate  (c org1)
   Genes: 6666666.58896.peg.2228_org1

2. aconitase (half-reaction B, Isocitrate hydro-lyase)
   cis-Aconitate + Water <-> Isocitrate  (c org1)
   Genes: 6666666.58896.peg.2228_org1

3. Isocitrate Dehydrogenase (NADP)
   Isocitrate + Nicotinamide adenine dinucleotide phosphate -> 2-Oxoglutarate + carbon dioxide + Nicotinamide adenine dinucleotide phosphate - reduced  (c org1)
   Genes: 226186.12.peg.2132_org1

4. 2-oxoglutarate synthase (rev)
   carbon dioxide + Reduced ferredoxin + Succinyl-CoA <-> 2-Oxoglutarate + Coenzyme A + Oxidized ferredoxin + proton  (c org1)
   Genes: (6666666.58896.peg.3029_org1 and 226186.12.peg.2884_org1) or (6666666.58896.peg.348_org1 and 226186.12.peg.329_org1 and 6666666.58896.peg.351_org1 and 6666666.58896.peg.352_org1)

5. aconitase (half-reaction A, Citrate hydro-lyase)
   Citrate <-> cis-Aconitate + Water  (c org1)
   Genes: 6666666.58896.peg.2228_org1

6. Oxaloacetate synthase, reversible
   Citrate + Coenzyme A + proton <-> Acetyl-CoA + Water + Oxaloacetate  (c org1)
   Genes: 6666666.58896.peg.2226_org1

7. Malate Dehydrogenase
   (S)-malate(2-) + Nicotinamide adenine dinucleotide <-> proton + Nicotinamide adenine dinucleotide - reduced + Oxaloacetate  (c org1)
   Genes: 226186.12.peg.2563_org1 or 6666666.58896.peg.4166_org1

8. phosphoenolpyruvate carboxykinase
   ATP + Oxaloacetate <-> ADP + carbon dioxide + Phosphoenolpyruvate  (c org1)
   Genes: 6666666.58896.peg.2981_org1

9. succinate dehyrdogenase
   Flavin adenine dinucleotide reduced + Ubiquinone-8 <-> Flavin adenine dinucleotide oxidized + Ubiquinol-8  (c org1)
   Genes: 6666666.58896.peg.3265_org1 and 6666666.58896.peg.3264_org1

10. Citrate Lyase
   Citrate -> acetate + Oxaloacetate  (c org2)
   Genes: 644042.15.peg.931_org2 or 644042.15.peg.930_org2 or 644042.15.peg.932_org2

11. phosphoenolpyruvate carboxykinase
   ATP + Oxaloacetate <-> ADP + carbon dioxide + Phosphoenolpyruvate  (c org2)
   Genes: 644042.15.peg.2818_org2

12. fumarate reductase
   Fumarate + Menaquinol 8 -> Menaquinone 8 + Succinate  (c org2)
   Genes: 644042.15.peg.2882_org2 or 644042.15.peg.1217_org2 or 644042.15.peg.805_org2 or 644042.15.peg.64_org2 or 644042.15.peg.935_org2

13. fumarate reductase
   2-Demethylmenaquinol 8 + Fumarate -> 2-Demethylmenaquinone 8 + Succinate  (c org2)
   Genes: 644042.15.peg.2882_org2 or 644042.15.peg.1217_org2 or 644042.15.peg.805_org2 or 644042.15.peg.64_org2 or 644042.15.peg.935_org2

14. fumarate reductase
   Fumarate + Ubiquinol-8 -> Ubiquinone-8 + Succinate  (c org2)

15. Fumarase
   Fumarate + Water <-> (S)-malate(2-)  (c org2)
   Genes: 644042.15.peg.934_org2

16. malic enzyme (NAD)
   (S)-malate(2-) + Nicotinamide adenine dinucleotide -> carbon dioxide + Nicotinamide adenine dinucleotide - reduced + pyruvate  (c org2)
   Genes: 644042.15.peg.939_org2

17. pyruvate carboxylase
   ATP + Bicarbonate + pyruvate -> ADP + proton + Oxaloacetate + hydrogenphosphate  (c org2)
   Genes: 644042.15.peg.1838_org2

18. fumarate reductase
   Fumarate + Menaquinol 8 -> Menaquinone 8 + Succinate  (c org1)
   Genes: (6666666.58896.peg.3265_org1 and 6666666.58896.peg.3264_org1) or 6666666.58896.peg.3264_org1

19. succinate dehydrogenase (irreversible) (menaquinone8)
   Menaquinone 8 + Succinate -> Fumarate + Menaquinol 8  (c org1)
   Genes: 6666666.58896.peg.3263_org1 and 226186.12.peg.3112_org1 and 6666666.58896.peg.3265_org1

20. fumarate reductase
   2-Demethylmenaquinol 8 + Fumarate -> 2-Demethylmenaquinone 8 + Succinate  (c org1)
   Genes: (6666666.58896.peg.3265_org1 and 6666666.58896.peg.3264_org1) or 6666666.58896.peg.3264_org1

21. succinate dehydrogenase
   Flavin adenine dinucleotide oxidized + Succinate <-> Flavin adenine dinucleotide reduced + Fumarate  (c org1)
   Genes: 6666666.58896.peg.3265_org1 and 6666666.58896.peg.3264_org1

22. fumarate reductase
   Fumarate + Ubiquinol-8 -> Ubiquinone-8 + Succinate  (c org1)

23. succinate dehydrogenase (irreversible)
   Ubiquinone-8 + Succinate -> Fumarate + Ubiquinol-8  (c org1)
   Genes: (6666666.58896.peg.3265_org1 and 6666666.58896.peg.3264_org1) or 6666666.58896.peg.3264_org1

24. Fumarase
   Fumarate + Water <-> (S)-malate(2-)  (c org1)
   Genes: 6666666.58896.peg.2420_org1

25. succinyl-CoA synthetase (ADP-forming)
   ATP + Coenzyme A + Succinate <-> ADP + hydrogenphosphate + Succinyl-CoA  (c org1)
   Genes: 6666666.58896.peg.831_org1 and 6666666.58896.peg.832_org1

Genes: 6666666.58896.peg.2228_org1, 6666666.58896.peg.3265_org1, 6666666.58896.peg.3264_org1, 6666666.58896.peg.2420_org1, 226186.12.peg.2132_org1, 226186.12.peg.2563_org1, 6666666.58896.peg.4166_org1, 6666666.58896.peg.2226_org1, 6666666.58896.peg.3029_org1, 226186.12.peg.2884_org1, 6666666.58896.peg.348_org1, 226186.12.peg.329_org1, 6666666.58896.peg.351_org1, 6666666.58896.peg.352_org1, 6666666.58896.peg.2981_org1, 6666666.58896.peg.3263_org1, 226186.12.peg.3112_org1, 6666666.58896.peg.831_org1, 6666666.58896.peg.832_org1, 644042.15.peg.931_org2, 644042.15.peg.930_org2, 644042.15.peg.932_org2, 644042.15.peg.2882_org2, 644042.15.peg.1217_org2, 644042.15.peg.805_org2, 644042.15.peg.64_org2, 644042.15.peg.935_org2, 644042.15.peg.934_org2, 644042.15.peg.939_org2, 644042.15.peg.1838_org2, 644042.15.peg.2818_org2

Subsystem: Citric acid cycle